One subsystem of Path2Models BMID000000140308, a genome-scale metabolic model of Leptospira borgpetersenii serovar Hardjo-bovis (strain JB197): 1 reaction and 2 genes.
The model assigns no subsystems; reactions are grouped by the KEGG pathway of their KEGG reaction, so a group may be only a fragment of its pathway. Arrows are two-way because the pipeline did not curate directions.

1. GDPmannose:dolichyl-phosphate O-beta-D-mannosyltransferase, EC 2.4.1.83
   H(+) + GDP-alpha-D-mannose + Dolichyl phosphate <=> Dolichyl phosphate D-mannose + GDP(2-)  (intracellular)
   Genes: LBJ_1009 or LBJ_2300

Genes: LBJ_1009, LBJ_2300

Subsystem: N-Glycan biosynthesis